NAD Metabolism in an organism or community that the file does not name
Subsystem of SRR9222445.asm1 (Gibbons-Lab/2021_microbiome_course_data), a genome-scale metabolic model of an organism or community that the file does not name. It holds 5 reactions and 6 genes.
The model file names no subsystems; reactions are grouped by the subsystem or pathway that their identifiers have in BiGG, VMH, KEGG or MetaCyc, so a group may be only a fragment of its pathway.

1. Deamino-NAD+ nucleotidohydrolase (DNADDP), EC 3.6.1.22, 3.6.1.9
   Deamino-NAD+ + H2O => AMP + 2 H+ + Nicotinate D-ribonucleotide  (cytosol)
   Genes: k141_890_18
   KEGG R03004; MetaNetX MNXR97624

2. 5'-nucleotidase (NT5C), EC 3.1.3.-, 3.1.3.5
   H2O + Nicotinate D-ribonucleotide => Nicotinate D-ribonucleoside + Phosphate  (cytosol)
   Genes: k141_805_19 or k141_805_72 or k141_904_53
   Rhea 30935, 30936; KEGG R03346; MetaNetX MNXR102027

3. Nicotinate-mononucleotide adenylyltransferase (NADS2), EC 6.3.5.1
   ATP + Deamino-NAD+ + L-Glutamine + H2O => AMP + L-Glutamate + H+ + NAD+ + Diphosphate  (cytosol)
   Genes: k141_224_144
   Rhea 24384, 24385; KEGG R00257; MetaNetX MNXR97678

4. Nicotinamide ribonucleotide phosphohydrolase (NMNHYD), EC 3.1.3.-, 3.1.3.5
   H2O + NMN => Phosphate + N Ribosylnicotinamide  (cytosol)
   Genes: k141_805_19 or k141_805_72 or k141_904_53
   Rhea 30815, 30816; KEGG R02323; MetaNetX MNXR101970

5. Purine nucleoside phosphorylase (PNP), EC 2.4.2.1
   Phosphate + N Ribosylnicotinamide <=> H+ + Nicotinamide + Alpha-D-Ribose 1-phosphate  (cytosol)
   Genes: k141_359_158
   KEGG R02294; MetaNetX MNXR103048